One subsystem of Achromobacter xylosoxidans GCA_001299235.1 (cristalzucsd/Achromobacter_xylosoxidans), a genome-scale metabolic model of Achromobacter xylosoxidans: 18 reactions and 31 genes.
The model file names no subsystems; reactions are grouped by the subsystem or pathway that their identifiers have in BiGG, VMH, KEGG or MetaCyc, so a group may be only a fragment of its pathway.

1. L-threonine dehydrogenase, EC 1.1.1.103
   L-Threonine + Nicotinamide adenine dinucleotide => H+ + L-2-Amino-3-oxobutanoate + Nicotinamide adenine dinucleotide - reduced  (cytoplasm)
   Genes: G_CUI97175__46__1

2. Glycine C-acetyltransferase, EC 2.3.1.29, 2.3.1.37
   Acetyl-CoA + Glycine <=> L-2-Amino-3-oxobutanoate + Coenzyme A  (cytoplasm)
   Genes: G_CUJ70570__46__1

3. Glycerate kinase, EC 2.7.1.31, 2.7.1.165
   ATP + (R)-Glycerate => D-Glycerate 2-phosphate + H+ + ADP  (cytoplasm)
   Genes: G_CUJ31407__46__1

4. (S)-alpha-hydroxyglutarate dehydrogenase, EC 1.1.1.272, 1.1.1.399
   Nicotinamide adenine dinucleotide + (S)-2-Hydroxyglutarate <=> 2-Oxoglutarate + H+ + Nicotinamide adenine dinucleotide - reduced  (cytoplasm)
   Genes: G_CUJ62486__46__1

5. (R)-alpha-hydroxyglutarate dehydrogenase
   Nicotinamide adenine dinucleotide + (R)-2-Hydroxyglutarate <=> 2-Oxoglutarate + H+ + Nicotinamide adenine dinucleotide - reduced  (cytoplasm)
   Genes: G_CUJ62486__46__1

6. Phospho-L-serine phosphatase (periplasmic), EC 3.1.3.3
   H2O + O-Phospho-L-serine => L-Serine + Phosphate  (periplasm)
   Genes: G_CUJ30601__46__1 or G_CUJ73535__46__1 or G_CUI69717__46__1

7. N-methyltryptophan oxidase, EC 1.5.3.2
   O2 + N-Methyltryptophan + H2O => Formaldehyde + L-Tryptophan + Hydrogen peroxide  (cytoplasm)
   Genes: G_CUJ10971__46__1 or G_CUJ11378__46__1 or G_CUJ74782__46__1 or G_CUI63660__46__1

8. Phosphoglycerate dehydrogenase, EC 1.1.1.95
   3-Phospho-D-glycerate + Nicotinamide adenine dinucleotide => H+ + Nicotinamide adenine dinucleotide - reduced + 3-Phosphohydroxypyruvate  (cytoplasm)
   Genes: G_CUJ11330__46__1 or G_CUJ64223__46__1 or G_CUJ62764__46__1 or G_CUJ62486__46__1 or G_CUJ55314__46__1 or G_CUJ75538__46__1 or G_CUI65891__46__1 or G_CUI50322__46__1 or G_CUI38722__46__1 or G_CUI36041__46__1

9. Phosphoserine transaminase, EC 2.6.1.52
   L-Glutamate + 3-Phosphohydroxypyruvate => 2-Oxoglutarate + O-Phospho-L-serine  (cytoplasm)
   Genes: G_CUJ50577__46__1

10. Phosphoserine phosphatase (L-serine), EC 3.1.3.3
   O-Phospho-L-serine + H2O => L-Serine + Phosphate  (cytoplasm)
   Genes: G_CUJ30601__46__1 or G_CUJ73535__46__1 or G_CUI69717__46__1

11. L-serine deaminase, EC 4.3.1.15, 4.3.1.19, 4.3.1.17
   L-Serine => Ammonium + Pyruvate  (cytoplasm)
   Genes: G_CUJ61137__46__1 or G_CUJ74873__46__1

12. Glycine hydroxymethyltransferase, reversible, EC 2.1.2.1
   L-Serine + 5,6,7,8-Tetrahydrofolate <=> 5,10-Methylenetetrahydrofolate + H2O + Glycine  (cytoplasm)
   Genes: G_CUJ53452__46__1 or G_CUJ53452__46__1

13. 4-hydroxy-L-threonine aldolase
   4-Hydroxy-L-threonine <=> Glycine + Glycolaldehyde  (cytoplasm)
   Genes: G_CUJ74198__46__1

14. L-serine dehydrogenase, EC 1.1.1.276
   L-Serine + Nicotinamide adenine dinucleotide phosphate <=> H+ + 2-Aminomalonate semialdehyde + Nicotinamide adenine dinucleotide phosphate - reduced  (cytoplasm)
   Genes: G_CUI98106__46__1

15. D-serine dehydrogenase
   Nicotinamide adenine dinucleotide phosphate + D-Serine <=> H+ + 2-Aminomalonate semialdehyde + Nicotinamide adenine dinucleotide phosphate - reduced  (cytoplasm)
   Genes: G_CUJ63718__46__1

16. D-serine deaminase, EC 4.3.1.18
   D-Serine => Ammonium + Pyruvate  (cytoplasm)
   Genes: G_CUJ60563__46__1

17. S-2-hydroxyglutarate oxidase
   O2 + (S)-2-Hydroxyglutarate => 2-Oxoglutarate + Hydrogen peroxide  (cytoplasm)
   Genes: G_CUJ29952__46__1

18. Sarcosine oxidase, EC 1.5.3.1
   O2 + H2O + Sarcosine => Formaldehyde + Glycine + Hydrogen peroxide  (cytoplasm)
   Genes: G_CUJ10996__46__1 or G_CUJ11404__46__1

Subsystem: Glycine and Serine Metabolism